AGORA 1.03 Alistipes shahii WAL 8301: Pentose phosphate pathway
Organism: Alistipes shahii WAL 8301
14 reactions and 17 genes.

1. 5-dehydro-D-gluconate reductase (5DGLCNR), EC 1.1.1, 1.1.1.69
   5-Dehydro-D-gluconate + H+ + NADPH <=> D-gluconate + NADP+  (cytosol)
   Genes: g.3099.peg.1701

2. Deoxyribokinase (DRBK), EC 2.7.1.15
   ATP + 2-deoxy-D-ribose => 2-deoxy-D-ribose 5-phosphate(2-) + ADP + H+  (cytosol)
   Genes: g.3099.peg.867

3. 2-Deoxy-D-ribose-5-phosphate acetaldehyde-lyase (DRPAr)
   2-deoxy-D-ribose 5-phosphate(2-) <=> acetaldehyde + Glyceraldehyde 3-phosphate  (cytosol)
   Genes: g.3099.peg.1037

4. Transaldolase (TALA), EC 2.2.1.2
   Glyceraldehyde 3-phosphate + Sedoheptulose 7-phosphate <=> D-Erythrose 4-phosphate + D-Fructose 6-phosphate  (cytosol)

5. Sedoheptulose 1,7-bisphosphate D-glyceraldehyde-3-phosphate-lyase (FBA3), EC 4.1.2, 4.1.2.13
   Sedoheptulose 1,7-bisphosphate <=> Dihydroxyacetone phosphate + D-Erythrose 4-phosphate  (cytosol)
   Genes: g.3099.peg.2818 or g.3099.peg.1622

6. Transketolase (TKT2), EC 2.2.1.1
   D-Erythrose 4-phosphate + D-xylulose 5-phosphate(2-) <=> D-Fructose 6-phosphate + Glyceraldehyde 3-phosphate  (cytosol)
   Genes: 717959.3.peg.1049

7. Transketolase (TKT1), EC 2.2.1.1
   alpha-D-Ribose 5-phosphate + D-xylulose 5-phosphate(2-) <=> Glyceraldehyde 3-phosphate + Sedoheptulose 7-phosphate  (cytosol)
   Genes: 717959.3.peg.1049

8. ATPSedoheptulose 7-phosphate 1-phosphotransferase (PFK_3), EC 2.7.1, 2.7.1.11
   ATP + Sedoheptulose 7-phosphate => ADP + H+ + Sedoheptulose 1,7-bisphosphate  (cytosol)
   Genes: (g.3099.peg.703 or g.3099.peg.187) or g.3099.peg.2068

9. 2-Deoxy-D-Ribose 1-Phosphate 1, 5-Phosphomutase Ec:5.4.2.7 (r0570)
   2-Deoxy-D-ribose 1-phosphate <=> 2-deoxy-D-ribose 5-phosphate(2-)  (cytosol)
   Genes: g.3099.peg.3233

10. Phosphopentomutase (PPM), EC 5.4.2, 5.4.2.2, 5.4.2.7
   alpha-D-Ribose 1-phosphate <=> alpha-D-Ribose 5-phosphate  (cytosol)
   Genes: (g.3099.peg.1881 or g.3099.peg.3160) or g.3099.peg.3233

11. Phosphoribosylpyrophosphate Synthetase (PRPPS), EC 2.7.6.1
   ATP + alpha-D-Ribose 5-phosphate <=> AMP + H+ + 5-Phospho-alpha-D-ribose 1-diphosphate  (cytosol)
   Genes: g.3099.peg.2316

12. Ribose-5-Phosphate Isomerase (RPI), EC 5.3.1.6
   alpha-D-Ribose 5-phosphate <=> D-ribulose 5-phosphate(2-)  (cytosol)
   Genes: 717959.3.peg.551

13. Ribulose 5-Phosphate 3-Epimerase (RPE), EC 5.1.3.1
   D-ribulose 5-phosphate(2-) <=> D-xylulose 5-phosphate(2-)  (cytosol)
   Genes: g.3099.peg.2168 or (g.3099.peg.2747 or g.3099.peg.1897)

14. Ribokinase (RBK), EC 2.7.1.15
   ATP + D-ribose => ADP + H+ + alpha-D-Ribose 5-phosphate  (cytosol)
   Genes: g.3099.peg.867